L_lactis_NZ9000 (DriesClose/Validation-PaRMMoSaHN): ubiquinol-7 biosynthesis (eukaryotic)
Organism: an organism or community that the file does not name
4 reactions and 1 gene.

reaction | equation | compartment | EC | gene rule | PMID
rxn03391 | S-Adenosyl-L-methionine + 2-Hexaprenyl-6-methoxy-1,4-benzoquinone -> H+ + S-Adenosyl-homocysteine + 2-Hexaprenyl-3-methyl-6-methoxy-1,4-benzoquinone | cytosol | 2.1.1.201 | KDHFCO_03975 | -
rxn03397_c0 | S-Adenosyl-L-methionine + 2-Octaprenyl-6-methoxy-1,4-benzoquinone -> H+ + S-Adenosyl-homocysteine + 2-Octaprenyl-3-methyl-6-methoxy-1,4-benzoquinone | cytosol | 2.1.1.201 | KDHFCO_03975 | -
2-Octaprenyl-6-methoxy-benzoquinol methylase | S-Adenosyl-L-methionine + 2-Octaprenyl-6-methoxy-1,4-benzoquinol -> H+ + S-Adenosyl-homocysteine + 2-Octaprenyl3-methyl-6-methoxy- 1,4-benzoquinol | cytosol | 2.1.1.201 | KDHFCO_03975 | -
R08774 | S-Adenosyl-L-methionine + 2-Polyprenyl-6-methoxy-1,4-benzoquinone -> H+ + S-Adenosyl-homocysteine + 2-Polyprenyl-3-methyl-6-methoxy-1,4-benzoquinone | cytosol | 2.1.1.201 | KDHFCO_03975 | -